Purine and Pyrimidine Biosynthesis in Saccharomyces cerevisiae S288C
Subsystem of Published model iMM904, a genome-scale metabolic model of Saccharomyces cerevisiae S288C. It holds 27 reactions and 29 genes.
The model file names no subsystems; reactions are grouped by the subsystem or pathway that their identifiers have in BiGG, VMH, KEGG or MetaCyc, so a group may be only a fragment of its pathway.

reaction | equation | compartment | EC | gene rule | PMID
adenylosuccinate lyase | S 2 5 Amino 1 5 phospho D ribosyl imidazole 4 carboxamidosuccinate ⇌ 5 Amino 1 5 Phospho D ribosyl imidazole 4 carboxamide + Fumarate | cytosol | 4.3.2.2 | ADE13 [YLR359W] | -
phosphoribosylaminoimidazolecarboxamide formyltransferase | 10 Formyltetrahydrofolate + 5 Amino 1 5 Phospho D ribosyl imidazole 4 carboxamide ⇌ 5 Formamido 1 5 phospho D ribosyl imidazole 4 carboxamide + 5 6 7 8 Tetrahydrofolate | cytosol | 2.1.2.3 | ADE16 [YLR028C] or ADE17 [YMR120C] | -
IMP cyclohydrolase | H2O + IMP ⇌ 5 Formamido 1 5 phospho D ribosyl imidazole 4 carboxamide | cytosol | 2.1.2.3, 3.5.4.10 | ADE16 [YLR028C] or ADE17 [YMR120C] | -
adenylsuccinate lyase | N6 1 2 Dicarboxyethyl AMP ⇌ AMP + Fumarate | cytosol | 4.3.2.2 | ADE13 [YLR359W] | -
Fumarate dependent DHORD | S Dihydroorotate + Fumarate → Orotate + Succinate | cytosol | 1.3.98.1 | URA1 [YKL216W] | -
orotate phosphoribosyltransferase | Orotidine 5 phosphate + Diphosphate ⇌ Orotate + 5 Phospho alpha D ribose 1 diphosphate | cytosol | 2.4.2.10 | URA5 [YML106W] or URA10 [YMR271C] | -
glutamine phosphoribosyldiphosphate amidotransferase | L Glutamine + H2O + 5 Phospho alpha D ribose 1 diphosphate → L Glutamate + Diphosphate + 5 Phospho beta D ribosylamine | cytosol | 2.4.2.14 | ADE4 [YMR300C] | -
phosphoribosylglycinamide synthase | ATP + Glycine + 5 Phospho beta D ribosylamine ⇌ ADP + N1 5 Phospho D ribosyl glycinamide + H + Phosphate | cytosol | 6.3.4.13 | ADE57 [YGL234W] | -
aspartate carbamoyltransferase | L Aspartate + Carbamoyl phosphate → N Carbamoyl L aspartate + H + Phosphate | cytosol | 2.1.3.2 | URA2 [YJL130C] | -
dihydroorotase | S Dihydroorotate + H2O ⇌ N Carbamoyl L aspartate + H | cytosol | 3.5.2.3 | URA4 [YLR420W] or URA2 [YJL130C] | -
ATP adenylyltransferase | ADP + ATP + H → P1 P4 Bis 5 adenosyl tetraphosphate + Phosphate | cytosol | 2.7.7.53 | APA2 [YDR530C] | -
ATP adenylyltransferase | ADP + GTP + H → P1 5 adenosyl P4 5 guanosyl tetraphosphate + Phosphate | cytosol | - | APA1 [YCL050C] | -
ATP adenylyltransferase | GDP + GTP + H → P1 P4 Bis 5 guanosyl tetraphosphate + Phosphate | cytosol | 2.7.7.53 | APA1 [YCL050C] | -
CTP synthase glutamine | ATP + L Glutamine + H2O + UTP → ADP + CTP + L Glutamate + 2 H + Phosphate | cytosol | 6.3.4.2 | URA7 [YBL039C] or URA8 [YJR103W] | -
dihydoorotic acid ubiquinone 6 irreversible | S Dihydroorotate [cytosol] + Ubiquinone 6 [mitochondria] → Orotate [cytosol] + Ubiquinol 6 [mitochondria] | several | 1.3.3.1 | URA1 [YKL216W] | -
dihydoorotic acid dehydrogenase irreversible | S Dihydroorotate + O2 → Hydrogen peroxide + Orotate | cytosol | 1.3.99.11 | URA1 [YKL216W] | -
orotidine 5 phosphate decarboxylase | H + Orotidine 5 phosphate → CO2 + UMP | cytosol | 4.1.1.23 | URA3 [YEL021W] | -
3 5 cyclic nucleotide phosphodiesterase | 3 5 Cyclic dAMP + H2O → dAMP + H | cytosol | 3.1.4.17 | PDE2 [YOR360C] | -
3 5 cyclic nucleotide phosphodiesterase | 3 5 Cyclic IMP + H2O → H + IMP | cytosol | - | PDE2 [YOR360C] | -
adenylosuccinate synthase | L Aspartate + GTP + IMP → N6 1 2 Dicarboxyethyl AMP + GDP + 2 H + Phosphate | cytosol | 6.3.4.4 | ADE12 [YNL220W] | -
IMP dehydrogenase | H2O + IMP + Nicotinamide adenine dinucleotide → H + Nicotinamide adenine dinucleotide reduced + Xanthosine 5 phosphate | cytosol | 1.1.1.205 | IMD2 [YHR216W] or IMD3 [YLR432W] or YAR075W or IMD4 [YML056C] or YAR073W | -
GMP synthase | ATP + L Glutamine + H2O + Xanthosine 5 phosphate → AMP + L Glutamate + GMP + 2 H + Diphosphate | cytosol | 6.3.5.2 | GUA1 [YMR217W] | -
guanylate kinase GMPdATP | dATP + GMP ⇌ dADP + GDP | cytosol | 2.7.4.8 | GUK1 [YDR454C] | -
3 5 cyclic nucleotide phosphodiesterase | 3 5 Cyclic CMP + H2O → CMP + H | cytosol | - | PDE2 [YOR360C] | -
phosphoribosylformylglycinamidine synthase | ATP + N2 Formyl N1 5 phospho D ribosyl glycinamide + L Glutamine + H2O → ADP + 2 Formamido N1 5 phospho D ribosyl acetamidine + L Glutamate + H + Phosphate | cytosol | 6.3.5.3 | ADE6 [YGR061C] | -
phosphoribosylaminoimidazole synthase | ATP + 2 Formamido N1 5 phospho D ribosyl acetamidine → ADP + 5 amino 1 5 phospho D ribosyl imidazole + 2 H + Phosphate | cytosol | 6.3.3.1 | ADE57 [YGL234W] | -
yUMP synthetase | alpha D Ribose 5 phosphate + Uracil ⇌ H2O + Pseudouridine 5 phosphate | cytosol | - | DEG1 [YFL001W] or PUS1 [YPL212C] or PUS2 [YGL063W] or PUS4 [YNL292W] | -